Cell wall biosynthesis in Proteus penneri ATCC 35198
Subsystem of AGORA 1.03 Proteus penneri ATCC 35198, a genome-scale metabolic model of Proteus penneri ATCC 35198. It holds 36 reactions and 32 genes.

1. R07384 (CDPEAS)
   CMP + 2 proton + Plasmenylethanolamine ⇌ 1-Alkenyl-2-acylglycerol + CDP-ethanolamine(1-)  (cytosol)
   Genes: g.1703.peg.4270 or g.1703.peg.4354

2. Ethanolamine ammonia-lyase (ETHAAL), EC 4.3.1.7
   Ethanolamine → acetaldehyde + Ammonium  (cytosol)
   Genes: g.1703.peg.871 or g.1703.peg.3626 or g.1703.peg.413 or g.1703.peg.3892

3. Ethanolamine phosphorylase (ETHAP)
   Ethanolamine + hydrogenphosphate → (2-Aminoethyl)phosphonate + Hydrogen peroxide  (cytosol)
   Genes: g.1703.peg.412 or g.1703.peg.256

4. glucosamine-1-phosphate N-acetyltransferase (G1PACT), EC 2.3.1.157, 2.3.1.4
   Acetyl-CoA + D-Glucosamine 1-phosphate → N-Acetyl-D-glucosamine 1-phosphate + Coenzyme A + proton  (cytosol)
   Genes: (g.1703.peg.308 or g.1703.peg.444) and (g.1703.peg.308 or g.1703.peg.444)

5. glutamine synthetase (uaaAgld) (GLNSP1), EC 6.3.1.2
   ATP + Ammonium + Undecaprenyl-diphospho-N-acetylmuramoyl-(N-acetylglucosamine)-L-alanyl-D-glutamyl-L-lysyl-D-alanyl-D-alanine → ADP + proton + hydrogenphosphate + Undecaprenyl-diphospho-N-acetylmuramoyl-(N-acetylglucosamine)-L-alanyl-D-glutaminyl-L-lysyl-D-alanyl-D-alanine  (cytosol)
   Genes: g.1703.peg.394 or g.1703.peg.102

6. Hexadecanoyl(palmitoyl)-glycerol-3-phosphate O-acyltransferase (HDG3PACT)
   Glycerol 3-phosphate + fa6coa,Iso-C16:0 CoA Isohexadecanoyl-CoA ⇌ 1-hexadecanoyl-sn-glycerol 3-phosphate + Coenzyme A  (cytosol)
   Genes: (g.1703.peg.2660 or g.1703.peg.2051) or (g.1703.peg.3265 and g.1703.peg.2520)

7. phosphoglucosamine mutase (PGAMT), EC 5.4.2.10
   D-Glucosamine 1-phosphate ⇌ D-Glucosamine 6-phosphate  (cytosol)
   Genes: g.1703.peg.1673

8. Stearoyl-glycerol-3-phosphate O-acyltransferase (SGAT)
   Glycerol 3-phosphate + Stearoyl-CoA (n-C18:0CoA) → 1-octadecanoyl-sn-glycerol 3-phosphate + Coenzyme A  (cytosol)
   Genes: (g.1703.peg.2051 or g.1703.peg.2660) or (g.1703.peg.3265 and g.1703.peg.2520)

9. Tetradecanoyl-CoA(myristoyl)-glycerol-3-phosphate O-acyltransferase (TDG3PACT)
   Glycerol 3-phosphate + Tetradecanoyl-CoA (n-C14:0CoA) ⇌ 1-tetradecanoyl-sn-glycerol 3-phosphate + Coenzyme A  (cytosol)
   Genes: (g.1703.peg.2660 or g.1703.peg.2051) or (g.1703.peg.3265 and g.1703.peg.2520)

10. dTDP-4-amino-4,6-dideoxy-D-glucose acetyltransferase (TDPADGAT), EC 2.3.1.210
   Acetyl-CoA + dTDP-4-amino-4,6-dideoxy-D-galactose → Coenzyme A + dTDP-4-acetamido-4,6-dideoxy-D-galactose + proton  (cytosol)
   Genes: g.1703.peg.1828

11. DTDP-4-Dehydrorhamnose 3, 5-Epimerase (TDPDRE), EC 5.1.3.13
   dTDP-4-dehydro-6-deoxy-alpha-D-glucose(2-) → dTDP-4-dehydro-6-deoxy-L-mannose(2-)  (cytosol)
   Genes: unknown gene

12. myristoyl-lipoteichoic acid synthesis (n=24), linked, N-acetylglucosamine substituted (TECA5S140)
   Myristoyllipoteichoic acid (n=24), linked, unsubstituted + 24 UDP-N-acetyl-alpha-D-glucosamine(2-) ⇌ 24 proton + Myristoyllipoteichoic acid (n=24), linked, N-acetyl-D-glucosamine + 24 UDP  (cytosol)
   Genes: g.1703.peg.2672

13. palmitoyl-lipoteichoic acid synthesis (n=24), linked, N-acetylglucosamine substituted (TECA5S160)
   Palmitoyllipoteichoic acid (n=24), linked, unsubstituted + 24 UDP-N-acetyl-alpha-D-glucosamine(2-) ⇌ 24 proton + Palmitoyllipoteichoic acid (n=24), linked, N-acetyl-D-glucosamine + 24 UDP  (cytosol)
   Genes: g.1703.peg.2672

14. stearoyl-lipoteichoic acid synthesis (n=24), linked, N-acetylglucosamine substituted (TECA5S180)
   Stearoyllipoteichoic acid (n=24), linked, unsubstituted + 24 UDP-N-acetyl-alpha-D-glucosamine(2-) ⇌ 24 proton + Stearoyllipoteichoic acid (n=24), linked, N-acetyl-D-glucosamine + 24 UDP  (cytosol)
   Genes: g.1703.peg.2672

15. anteisopentadecanoyl-lipoteichoic acid synthesis (n=24), linked, N-acetylglucosamine substituted (TECA5SAI15)
   Anteisopentadecanoyllipoteichoic acid (n=24), linked, unsubstituted + 24 UDP-N-acetyl-alpha-D-glucosamine(2-) ⇌ Anteisopentadecanoyllipoteichoic acid (n=24), linked, N-acetyl-D-glucosamine + 24 proton + 24 UDP  (cytosol)
   Genes: g.1703.peg.2672

16. anteisoheptadecanoyl-lipoteichoic acid synthesis (n=24), linked, N-acetylglucosamine substituted (TECA5SAI17)
   Anteisoheptadecanoyllipoteichoic acid (n=24), linked, unsubstituted + 24 UDP-N-acetyl-alpha-D-glucosamine(2-) ⇌ Anteisoheptadecanoyllipoteichoic acid (n=24), linked, N-acetyl-D-glucosamine + 24 proton + 24 UDP  (cytosol)
   Genes: g.1703.peg.2672

17. isotetradecanoyl-lipoteichoic acid synthesis (n=24), linked, N-acetylglucosamine substituted (TECA5SI14)
   Isotetradecanoyllipoteichoic acid (n=24), linked, unsubstituted + 24 UDP-N-acetyl-alpha-D-glucosamine(2-) ⇌ 24 proton + Isotetradecanoyllipoteichoic acid (n=24), linked, N-acetyl-D-glucosamine + 24 UDP  (cytosol)
   Genes: g.1703.peg.2672

18. isopentadecanoyl-lipoteichoic acid synthesis (n=24), linked, N-acetylglucosamine substituted (TECA5SI15)
   Isopentadecanoyllipoteichoic acid (n=24), linked, unsubstituted + 24 UDP-N-acetyl-alpha-D-glucosamine(2-) ⇌ 24 proton + Isopentadecanoyllipoteichoic acid (n=24), linked, N-acetyl-D-glucosamine + 24 UDP  (cytosol)
   Genes: g.1703.peg.2672

19. isohexadecanoyl-lipoteichoic acid synthesis (n=24), linked, N-acetylglucosamine substituted (TECA5SI16)
   Isohexadecanoyllipoteichoic acid (n=24), linked, unsubstituted + 24 UDP-N-acetyl-alpha-D-glucosamine(2-) ⇌ 24 proton + Isohexadecanoyllipoteichoic acid (n=24), linked, N-acetyl-D-glucosamine + 24 UDP  (cytosol)
   Genes: g.1703.peg.2672

20. isoheptadecanoyl-lipoteichoic acid synthesis (n=24), linked, N-acetylglucosamine substituted (TECA5SI17)
   Isoheptadecanoyllipoteichoic acid (n=24), linked, unsubstituted + 24 UDP-N-acetyl-alpha-D-glucosamine(2-) ⇌ 24 proton + Isoheptadecanoyllipoteichoic acid (n=24), linked, N-acetyl-D-glucosamine + 24 UDP  (cytosol)
   Genes: g.1703.peg.2672

21. UDP-N-acetylenolpyruvoylglucosamine reductase (UAPGR), EC 1.3.1.98
   proton + Nicotinamide adenine dinucleotide phosphate - reduced + UDP-N-acetyl-3-O-(1-carboxyvinyl)-D-glucosamine → Nicotinamide adenine dinucleotide phosphate + UDP-N-acetylmuramate  (cytosol)
   Genes: g.1703.peg.1315

22. UDP-N-acetylmuramoyl-L-alanine synthetase (UAMAS), EC 6.3.2.8
   L-alanine + ATP + UDP-N-acetylmuramate → ADP + proton + hydrogenphosphate + UDP-N-acetylmuramoyl-L-alanine  (cytosol)
   Genes: g.1703.peg.4136

23. UDP-N-acetylmuramoyl-L-alanyl-D-glutamate synthetase (UAMAGS), EC 6.3.2.9
   ATP + D-Glutamate + UDP-N-acetylmuramoyl-L-alanine → ADP + proton + hydrogenphosphate + UDP-N-acetylmuramoyl-L-alanyl-D-glutamate  (cytosol)
   Genes: g.1703.peg.4345

24. UDP-N-acetylmuramoyl-L-alanyl-D-glutamyl-meso-2,6-diaminopimelate synthetase (UAAGDS), EC 6.3.2.13
   meso-2,6-Diaminoheptanedioate + ATP + UDP-N-acetylmuramoyl-L-alanyl-D-glutamate → ADP + proton + hydrogenphosphate + UDP-N-acetylmuramoyl-L-alanyl-D-gamma-glutamyl-meso-2,6-diaminopimelate  (cytosol)
   Genes: g.1703.peg.4014

25. UDP-N-acetylmuramoyl-L-alanyl-D-glutamyl-meso-2,6-diaminopimeloyl-D-alanyl-D-alanine synthetase (UGMDDS), EC 6.3.2.10
   D-Alanyl-D-alanine + ATP + UDP-N-acetylmuramoyl-L-alanyl-D-gamma-glutamyl-meso-2,6-diaminopimelate → ADP + proton + hydrogenphosphate + UDP-N-acetylmuramoyl-L-alanyl-D-glutamyl-meso-2,6-diaminopimeloyl-D-alanyl-D-alanine  (cytosol)
   Genes: g.1703.peg.4113

26. phospho-N-acetylmuramoyl-pentapeptide-transferase (meso-2,6-diaminopimelate) (PAPPT3), EC 2.7.8.13
   Undecaprenyl phosphate + UDP-N-acetylmuramoyl-L-alanyl-D-glutamyl-meso-2,6-diaminopimeloyl-D-alanyl-D-alanine → Undecaprenyl-diphospho-N-acetylmuramoyl-L-alanyl-D-glutamyl-meso-2,6-diaminopimeloyl-D-alanyl-D-alanine + UMP  (cytosol)
   Genes: g.1703.peg.4270 or g.1703.peg.4354

27. UDP-N-acetylglucosamine-N-acetylmuramyl-(pentapeptide)pyrophosphoryl-undecaprenol N-acetylglucosamine transferase (UAGPT3), EC 2.4.1.227
   UDP-N-acetyl-alpha-D-glucosamine(2-) + Undecaprenyl-diphospho-N-acetylmuramoyl-L-alanyl-D-glutamyl-meso-2,6-diaminopimeloyl-D-alanyl-D-alanine → proton + Undecaprenyl-diphospho-N-acetylmuramoyl-(N-acetylglucosamine)-L-ala-D-glu-meso-2,6-diaminopimeloyl-D-ala-D-ala + UDP  (cytosol)
   Genes: g.1703.peg.4045

28. glutamine synthetase (uaagmda) (GLNSP3), EC 6.3.1.2
   ATP + Ammonium + Undecaprenyl-diphospho-N-acetylmuramoyl-(N-acetylglucosamine)-L-ala-D-glu-meso-2,6-diaminopimeloyl-D-ala-D-ala → ADP + proton + hydrogenphosphate + Undecaprenyl-diphospho-N-acetylmuramoyl-(N-acetylglucosamine)-L-alanyl-D-glutaminyl-meso-2,6-diaminopimeloyl-D-alanyl-D-alanine  (cytosol)
   Genes: g.1703.peg.102 or g.1703.peg.394

29. Peptidoglycan subunit synthesis (PEPGLY)
   Peptidoglycan polymer (n-1 subunits) + proton + Undecaprenyl-diphospho-N-acetylmuramoyl-(N-acetylglucosamine)-L-ala-D-glu-meso-2,6-diaminopimeloyl-D-ala-D-ala → Peptidoglycan polymer (n subunits) + carbon dioxide + Undecaprenyl diphosphate  (cytosol)
   Genes: g.1703.peg.960 or g.1703.peg.1526 or g.1703.peg.1339 or g.1703.peg.816

30. undecaprenyl-diphosphatase (UDCPDP)
   Water + Undecaprenyl diphosphate → proton + hydrogenphosphate + Undecaprenyl phosphate  (cytosol)
   Genes: unknown gene

31. UDP-N-acetylglucosamine:undecaprenylphosphate N-acetylglucosamine -1-phosphate transferase (ACGAMT)
   UDP-N-acetyl-alpha-D-glucosamine(2-) + Undecaprenyl phosphate → UMP + Undecaprenyl diphospho N-acetyl-glucosamine  (cytosol)
   Genes: g.1703.peg.2672

32. phospho-N-acetylmuramoyl-pentapeptide-transferase (gamma-glutamate) (PAPPT2), EC 2.7.8.13
   UDP-N-acetylmuramoyl-L-alanyl-gamma-D-glutamyl-L-lysyl-D-alanyl-D-alanine + Undecaprenyl phosphate → Undecaprenyl-diphospho-N-acetylmuramoyl-L-alanyl-gamma-D-glutamyl-L-lysyl-D-alanyl-D-alanine + UMP  (cytosol)
   Genes: g.1703.peg.4270 or g.1703.peg.4354

33. UDP-N-acetylglucosamine-N-acetylmuramyl-(pentapeptide)pyrophosphoryl-undecaprenol N-acetylglucosamine transferase (UAGPT2), EC 2.4.1.227
   Undecaprenyl-diphospho-N-acetylmuramoyl-L-alanyl-gamma-D-glutamyl-L-lysyl-D-alanyl-D-alanine + UDP-N-acetyl-alpha-D-glucosamine(2-) → proton + Undecaprenyl-diphospho-N-acetylmuramoyl-(N-acetylglucosamine)-L-alanyl-gamma-D-glutamyl-L-lysyl-D-alanyl-D-alanine + UDP  (cytosol)
   Genes: g.1703.peg.4045

34. glutamine synthetase (uaaGgla) (GLNSP2), EC 6.3.1.2, 6.3.5.-
   ATP + Ammonium + Undecaprenyl-diphospho-N-acetylmuramoyl-(N-acetylglucosamine)-L-alanyl-gamma-D-glutamyl-L-lysyl-D-alanyl-D-alanine → ADP + proton + hydrogenphosphate + Undecaprenyl-diphospho-N-acetylmuramoyl-(N-acetylglucosamine)-L-alanyl-D-isoglutaminyl-L-lysyl-D-alanyl-D-alanine  (cytosol)
   Genes: g.1703.peg.394 or g.1703.peg.102

35. Undecaprenyl diphosphate synthase (UDCPDPS), EC 2.5.1, 2.5.1.31, 2.5.1.
   Farnesyl diphosphate + 8 Isopentenyl diphosphate → 8 Diphosphate + Undecaprenyl diphosphate  (cytosol)
   Genes: g.1703.peg.2682 or g.1703.peg.2527

36. URFGTT, EC 2.1.1.163, 2.1.1.201
   2-Octaprenyl-6-methoxy-1,4-benzoquinone + S-Adenosyl-L-methionine → 2-Octaprenyl-3-methyl-6-methoxy-1,4-benzoquinone + S-Adenosyl-L-homocysteine + proton  (cytosol)
   Genes: g.1703.peg.1725